One subsystem of T_maritima_iLJ478 (ankueken/network_reduction_by_balanced_complexes), a genome-scale metabolic model of an organism or community that the file does not name: 4 reactions.
The model file names no subsystems; reactions are grouped by the subsystem or pathway that their identifiers have in BiGG, VMH, KEGG or MetaCyc, so a group may be only a fragment of its pathway.

reaction | equation | compartment | EC | gene rule | PMID
2-ketoglutarate ferredoxin oxidoreductase | CoA + Ferredoxin (oxidized form 4:2) + 2-Oxoglutarate => CO2 + H+ + Ferredoxin (reduced form 4:2) + Succinyl-CoA | cytosol | - | - | -
Pyruvate synthase | CO2 + H+ + Acetyl-CoA + Ferredoxin (reduced form 4:2) => CoA + Ferredoxin (oxidized form 4:2) + Pyruvate | cytosol | - | - | -
Pyruvate synthase | CoA + Ferredoxin (oxidized form 4:2) + Pyruvate => CO2 + H+ + Acetyl-CoA + Ferredoxin (reduced form 4:2) | cytosol | - | - | -
Pyruvate,phosphate dikinase. | ATP C10H12N5O13P3 + Phosphate + Pyruvate => H+ + AMP C10H12N5O7P + Phosphoenolpyruvate + Diphosphate | cytosol | 2.7.9.1 | - | -

Subsystem: Central Metabolism